One subsystem of Path2Models BMID000000142181, a genome-scale metabolic model of Ilumatobacter coccineum YM16-304: 39 reactions and 37 genes.
The model assigns no subsystems; reactions are grouped by the KEGG pathway of their KEGG reaction, so a group may be only a fragment of its pathway. Arrows are two-way because the pipeline did not curate directions.

reaction | equation | compartment | EC | gene rule | PMID
2-(Nomega-L-arginino)succinate arginine-lyase (fumarate-forming) | L-argininium(1+) + fumarate(2-) ⇌ (N(omega)-L-arginino)succinate(1-) | intracellular | 4.3.2.1 | YM304_20840 | -
L-Citrulline:L-aspartate ligase (AMP-forming) | H(+) + diphosphate(3-) + AMP + (N(omega)-L-arginino)succinate(1-) ⇌ L-citrulline zwitterion + ATP + L-aspartate(1-) | intracellular | 6.3.4.5 | YM304_30830 | -
Carbamoyl-phosphate:L-ornithine carbamoyltransferase | H(+) + L-citrulline zwitterion + phosphate ⇌ L-ornithinium(1+) + carbamoyl phosphate(2-) | intracellular | 2.1.3.3 | YM304_20820 | -
N2-Acetyl-L-ornithine:L-glutamate N-acetyltransferase | L-ornithinium(1+) + N-acetyl-L-glutamate(2-) ⇌ N(2)-acetyl-L-ornithine zwitterion + L-glutamate | intracellular | 2.3.1.35 | YM304_29730 | -
N2-Acetyl-L-ornithine amidohydrolase | H2O + N(2)-acetyl-L-ornithine zwitterion ⇌ L-ornithinium(1+) + acetate | intracellular | 3.5.1.14, 3.5.1.16 | YM304_29730 | -
L-ornithine ammonia-lyase (cyclizing; L-proline-forming) | L-ornithinium(1+) ⇌ L-proline + NH4(+) | intracellular | 4.3.1.12 | YM304_01710 or YM304_18830 | -
Urea amidohydrolase | 2 H(+) + urea + H2O ⇌ CO(2) + 2 NH4(+) | intracellular | 3.5.1.5 | YM304_06640 or YM304_06650 or YM304_06660 | -
L-Proline,2-oxoglutarate:oxygen oxidoreductase (4-hydroxylating) | CO(2) + succinate(2-) + trans-4-hydroxy-L-proline zwitterion ⇌ L-proline + 2-oxoglutarate + dioxygen | intracellular | 1.14.11.-, 1.14.11.2, 1.14.11.29 | YM304_21960 | -
L-glutamate:NAD+ oxidoreductase (deaminating) | H2O + NAD(+) + L-glutamate ⇌ H(+) + NADH(2-) + NH4(+) + 2-oxoglutarate | intracellular | 1.4.1.2, 1.4.1.3, 1.4.1.4 | YM304_00590 or YM304_31980 or YM304_20060 or YM304_24460 or YM304_24470 | -
L-Glutamate:NADP+ oxidoreductase (deaminating) | H2O + NADP(+) + L-glutamate ⇌ H(+) + NH4(+) + 2-oxoglutarate + NADPH | intracellular | 1.4.1.13, 1.4.1.2, 1.4.1.3, 1.4.1.4 | YM304_31980 or YM304_00590 or YM304_20060 or YM304_24460 or YM304_24470 | -
L-erythro-4-hydroxyglutamate:2-oxoglutarate aminotransferase | 2-oxoglutarate + 4-hydroxy-L-glutamate(1-) ⇌ L-glutamate + D-4-hydroxy-2-oxoglutarate | intracellular | 2.6.1.1, 2.6.1.23 | YM304_20060 | -
D-Aspartate:2-oxoglutarate aminotransferase | 4-hydroxy-L-glutamate(1-) + oxaloacetate ⇌ D-4-hydroxy-2-oxoglutarate + D-aspartate(1-) | intracellular | 2.6.1.21 | YM304_20060 | -
L-Glutamate:ammonia ligase (ADP-forming) | H(+) + L-glutamine zwitterion + ADP + phosphate ⇌ NH4(+) + ATP + L-glutamate | intracellular | 6.3.1.2 | YM304_38330 or YM304_38340 or YM304_31950 | -
L-Glutamine amidohydrolase | H2O + L-glutamine zwitterion ⇌ NH4(+) + L-glutamate | intracellular | 1.4.1.13, 1.4.7.1, 3.5.1.2, 3.5.1.38, 4.3.3.6, 6.3.5.4, 6.3.5.5 | YM304_31950 or YM304_38330 or YM304_38340 | -
(S)-1-pyrroline-5-carboxylate:NAD+ oxidoreductase | 2 H2O + (S)-1-pyrroline-5-carboxylate + NAD(+) ⇌ H(+) + NADH(2-) + L-glutamate | intracellular | 1.5.1.-, 1.5.1.12 | YM304_01730 | -
(S)-1-pyrroline-5-carboxylate:NADP+ oxidoreductase | 2 H2O + (S)-1-pyrroline-5-carboxylate + NADP(+) ⇌ H(+) + NADPH + L-glutamate | intracellular | 1.5.1.12 | YM304_01730 | -
acetyl-CoA:L-glutamate N-acetyltransferase | H(+) + CoA + N-acetyl-L-glutamate(2-) ⇌ acetyl-CoA(4-) + L-glutamate | intracellular | 2.1.4.1, 2.3.1.1 | YM304_29730 | -
L-Glutamate 5-semialdehyde:NAD+ oxidoreductase | H2O + L-glutamic 5-semialdehyde zwitterion + NAD(+) ⇌ 2 H(+) + NADH(2-) + L-glutamate | intracellular | 1.5.1.12 | YM304_01730 | -
ATP:L-glutamate 5-phosphotransferase | ATP + L-glutamate ⇌ L-gamma-glutamyl phosphate(2-) + ADP | intracellular | 2.7.2.11 | YM304_23440 | -
L-glutamate-5-semialdehyde:NADP+ 5-oxidoreductase (phosphorylating) | H(+) + L-gamma-glutamyl phosphate(2-) + NADPH ⇌ L-glutamic 5-semialdehyde zwitterion + NADP(+) + phosphate | intracellular | 1.2.1.41 | YM304_24510 | -
N-acetyl-L-glutamate-5-semialdehyde:NADP+ 5-oxidoreductase (phosphrylating) | H(+) + N-acetyl-L-gamma-glutamyl phosphate(3-) + NADPH ⇌ 2-acetamido-5-oxopentanoate + NADP(+) + phosphate | intracellular | 1.2.1.38 | YM304_20790 | -
L-Proline:NADP+ 5-oxidoreductase | 2 H(+) + (S)-1-pyrroline-5-carboxylate + NADPH ⇌ L-proline + NADP(+) | intracellular | 1.5.1.2 | YM304_37880 or YM304_01730 | -
trans-4-Hydroxy-L-proline:NADP+ 5-oxidoreductase | H(+) + H(+) + NADPH + 1-pyrroline-3-hydroxy-5-carboxylate ⇌ NADP(+) + trans-4-hydroxy-L-proline zwitterion | intracellular | 1.5.1.12, 1.5.1.2 | YM304_37880 | -
trans-4-Hydroxy-L-proline:NAD+ 5-oxidoreductase | H(+) + H(+) + NADH(2-) + 1-pyrroline-3-hydroxy-5-carboxylate ⇌ NAD(+) + trans-4-hydroxy-L-proline zwitterion | intracellular | 1.5.1.12, 1.5.1.2 | YM304_37880 | -
trans-4-Hydroxy-L-proline:(acceptor) oxidoreductase | H(+) + FADH2 + 1-pyrroline-3-hydroxy-5-carboxylate ⇌ trans-4-hydroxy-L-proline zwitterion + FAD | intracellular | 1.5.-.-, 1.5.1.12, 1.5.99.8 | YM304_37880 | -
L-Proline:NAD+ 5-oxidoreductase | H(+) + H(+) + NADH(2-) + (S)-1-pyrroline-5-carboxylate ⇌ L-proline + NAD(+) | intracellular | 1.5.1.2, 1.5.99.8 | YM304_37880 or YM304_01730 | -
L-1-Pyrroline-3-hydroxy-5-carboxylate:NAD+ oxidoreductase | 2 H2O + NAD(+) + 1-pyrroline-3-hydroxy-5-carboxylate ⇌ H(+) + NADH(2-) + 4-hydroxy-L-glutamate(1-) | intracellular | 1.5.1.-, 1.5.1.12 | YM304_01730 | -
L-1-Pyrroline-3-hydroxy-5-carboxylate:NADP+ oxidoreductase | 2 H2O + NADP(+) + 1-pyrroline-3-hydroxy-5-carboxylate ⇌ H(+) + 4-hydroxy-L-glutamate(1-) + NADPH | intracellular | 1.5.1.12 | YM304_01730 | -
L-erythro-4-Hydroxyglutamate:NAD+ oxidoreductase | H2O + L-4-hydroxyglutamate semialdehyde + NAD(+) ⇌ 2 H(+) + NADH(2-) + 4-hydroxy-L-glutamate(1-) | intracellular | 1.5.1.12, 1.5.99.8 | YM304_01730 | -
L-proline:(acceptor) oxidoreductase | H(+) + AH2 + (S)-1-pyrroline-5-carboxylate ⇌ L-proline + an oxidized electron acceptor | intracellular | 1.5.99.8 | YM304_01730 or YM304_37880 | -
4-Guanidinobutanamide amidohydrolase | H2O + 4-guanidiniumylbutanamide(1+) ⇌ 4-guanidinobutanoic acid zwitterion + NH4(+) | intracellular | 3.5.1.4 | YM304_06890 or YM304_11800 or YM304_18190 | -
N-Carbamoylputrescine amidohydrolase | 2 H(+) + N-carbamoylputrescinium(1+) + H2O ⇌ putrescine + CO(2) + NH4(+) | intracellular | 3.5.1.53 | YM304_14020 | -
L-arginine carboxy-lyase (agmatine-forming) | H(+) + L-argininium(1+) ⇌ CO(2) + agmatinium(2+) | intracellular | 4.1.1.19 | YM304_25640 | -
Agmatine amidinohydrolase | H2O + agmatinium(2+) ⇌ urea + putrescine | intracellular | 3.5.3.11 | YM304_25610 | -
carboxyspermidine carboxy-lyase (spermidine-forming) | H(+) + carboxyspermidine ⇌ spermidine(3+) + CO(2) | intracellular | 4.1.1.-, 4.1.1.96 | YM304_25620 | -
carboxynorspermidine carboxy-lyase (norspermidine-forming) | H(+) + carboxynorspermidine ⇌ CO(2) + bis(3-azaniumylpropyl)azanium | intracellular | 4.1.1.-, 4.1.1.96 | YM304_25620 | -
ATP:N-acetyl-L-glutamate 5-phosphotransferase | ATP + N-acetyl-L-glutamate(2-) ⇌ N-acetyl-L-gamma-glutamyl phosphate(3-) + ADP | intracellular | 2.7.2.8 | YM304_20800 | -
N-Methylimidazolidine-2,4-dione amidohydrolase (ATP-hydrolysing) | 2 H(+) + N-carbamoylsarcosinate + ADP + phosphate ⇌ N-methylhydantoin + 2 H2O + ATP | intracellular | 3.5.2.14 | YM304_20030 or YM304_20040 or YM304_42250 | -
Creatinine amidohydrolase | creatinine + H2O ⇌ creatine zwitterion | intracellular | 3.5.2.10 | YM304_25380 or YM304_36370 or YM304_39900 | -

Genes: YM304_06640, YM304_06650, YM304_06660, YM304_30830, YM304_20840, YM304_00590, YM304_31980, YM304_20060, YM304_24460, YM304_24470, YM304_38330, YM304_38340, YM304_31950, YM304_01730, YM304_20820, YM304_29730, YM304_20800, YM304_20790, YM304_37880, YM304_21960, YM304_20030, YM304_20040, YM304_42250, YM304_06890, YM304_11800, YM304_18190, YM304_25640, YM304_25610, YM304_14020, YM304_23440, YM304_24510, YM304_01710, YM304_18830, YM304_25380, YM304_36370, YM304_39900, YM304_25620

Subsystem: Arginine and proline metabolism